AGORA2 Escherichia coli O104 H4 str 11 02281: Miscellaneous
Organism: Escherichia coli O104 H4 str 11 02281
15 reactions and 32 genes.

- ADP + beta-L-Aldose 1-phosphate <-> ADP-aldose + phosphate in the cytosol. ADP:alpha-D-aldose-1-phosphate adenylyltransferase, encoded by WP_001090348.1.
- Amide + H2O <-> R total + Ammonium in the cytosol. Amide hydrolase, encoded by BAE61_RS13755 or WP_001298964.1.
- 2,3-bisphosphonato-D-glycerate(5-) + ATP + H+ <-> ADP + Cyclic 2,3-bisphospho-D-glycerate + phosphate in the cytosol. cyclic 2,3-diphosphoglycerate synthase, encoded by WP_001219242.1 or BAE61_RS03150.
- L-arginine + Glyceraldehyde 3-phosphate <-> H+ + L-N2-(2-Carboxyethyl)arginine + phosphate in the cytosol. D-Glyceraldehyde 3-phosphate phosphatase, encoded by BAE61_RS06005 or WP_000357259.1.
- CO2 + H2O <-> H+ + Bicarbonate in the cytosol. Carboxylic Acid Dissociation (EC 4.2.1.1), encoded by WP_000651599.1 or BAE61_RS18440 or WP_000658652.1 or BAE61_RS17245. MetaNetX MNXR2856.
- Peptidylproline-(Omega=0) <-> Peptidylproline-(Omega=180) in the cytosol. Peptidylproline Cis-Trans-Isomerase (EC 5.2.1.8), encoded by WP_000969376.1 or WP_000861334.1. Rhea 16240; KEGG R04273.
- N-Substituted-Aminoacyl-tRNA + H2O -> N-Substituted-Amino-Acid + tRNA in the cytosol. Aminoacyl-tRNA Aminoacylhydrolase (EC 3.1.1.29), encoded by BAE61_RS13005. Rhea 54451; KEGG R04238.
- Peptide-2-[3-Carboxy-3-(Methylammonio)Propyl]-L-Histidine + S-Adenosyl-L-homocysteine + H+ <-> Peptide-2-(3-Carboxy-3-Aminopropyl)-L-Histidine + S-Adenosyl-L-methionine in the cytosol. S-Adenosyl-L-Methionine:2- (3-Carboxy-3-Aminopropyl)-L-Histidine Methyltransferase (EC 2.1.1.98), encoded by WP_000068701.1. Rhea 36422; KEGG R04481.
- 2-Hydroxymethylnaphthalene + NAD+ <-> 2-Naphthaldehyde + H+ + NADH in the cytosol. alcohol:NAD+ oxidoreductase, encoded by BAE61_RS09545 or BAE61_RS18375 or BAE61_RS10960 or BAE61_RS08185 or WP_001386983.1 or BAE61_RS28775 or BAE61_RS15670 or WP_000061766.1 or WP_000737352.1 or BAE61_RS13305.
- 1-Hydroxymethylnaphthalene + NAD+ <-> 1-Naphthaldehyde + H+ + NADH in the cytosol. alcohol:NAD+ oxidoreductase, encoded by WP_000061766.1 or BAE61_RS15670 or BAE61_RS28775 or WP_001386983.1 or BAE61_RS13305 or WP_000737352.1 or BAE61_RS10960 or BAE61_RS18375 or BAE61_RS09545 or BAE61_RS08185.
- NAD+ + Peptide diphthamide <-> H+ + Nicotinamide + Peptide N-(ADP-D-ribosyl)diphthamide in the cytosol. NAD+:peptide-diphthamide N-(ADP-D-ribosyl)transferase, encoded by BAE61_RS16500 or WP_000477808.1.
- Primary alcohol + NAD+ <-> Aldehyde + H+ + NADH in the cytosol. primary_alcohol:NAD+ oxidoreductase, encoded by BAE61_RS08185 or BAE61_RS18375 or BAE61_RS10960 or BAE61_RS09545 or BAE61_RS13305 or WP_000737352.1 or WP_000061766.1 or BAE61_RS15670 or BAE61_RS28775 or WP_001386983.1.
- [Acetyl-CoA carboxylase] phosphate + H2O <-> [Acetyl-CoA carboxylase] + H+ + phosphate in the cytosol. [Acetyl-CoA carboxylase] phosphate phosphohydrolase, encoded by WP_000057871.1 or WP_000482901.1.
- Hydrogen peroxide + methanol -> formaldehyde + 2 H2O in the cytosol. Peroxidase (Multiple Substrates) (EC 1.11.1.21, 1.11.1.6, 1.11.1.7), encoded by (BAE61_RS23220 or BAE61_RS13680) or (WP_001199172.1 or BAE61_RS13680). Rhea 30694; KEGG R00602; MetaNetX MNXR103159.
- Secondary alcohol + NAD+ <-> H+ + Ketone + NADH in the cytosol. Secondary_alcohol:NAD+ oxidoreductase, encoded by BAE61_RS08185 or BAE61_RS09545 or BAE61_RS18375 or BAE61_RS10960 or WP_000737352.1 or BAE61_RS13305 or BAE61_RS28775 or WP_001386983.1 or WP_000061766.1 or BAE61_RS15670.